One subsystem of phaeogem Ectocarpus sp2 MALE, a genome-scale metabolic model of Ectocarpus: 5 reactions and 18 genes.

reaction | equation | compartment | EC | gene rule | PMID
(3R)-3-hydroxyacyl-[acyl-carrier protein] hydro-lyase (trans-2-enoyl-[acyl-carrier protein]-forming) | a (3R)-3-hydroxyacyl-[acyl-carrier protein] -> a trans-2-enoyl-[acyl-carrier protein] + H2O | cytosol | - | Ecto_sp2_M_contig587_12598_1 | -
2,3,4-saturated-fatty-acid-[acp] reductase | a trans-2-enoyl-[acyl-carrier protein] + NADH + H+ -> a 2,3,4-saturated fatty acyl-[acp] + NAD+ | cytosol | - | Ecto_sp2_M_contig34_8874_1 | -
3-oxoacyl-[acyl-carrier protein] synthase | a 2,3,4-saturated fatty acyl-[acp] + a malonyl-[acp] + H+ -> a 3-oxoacyl-[acp] + CO2 + a soluble [acyl-carrier protein] | cytosol | - | (Ecto_sp2_M_contig12092_1584_1) or (Ecto_sp2_M_contig12092_1584_1 and Ecto_sp2_M_contig13201_2300_1) or (Ecto_sp2_M_contig2642_7319_1) or (Ecto_sp2_M_contig11904_1461_1 and Ecto_sp2_M_contig8779_15755_1 and Ecto_sp2_M_contig12303_1713_1 and Ecto_sp2_M_contig9151_16096_1 and Ecto_sp2_M_contig9303_16240_1) or (Ecto_sp2_M_contig5183_11658_1) or (Ecto_sp2_M_contig1036_295_1) or (Ecto_sp2_M_contig9303_16240_1 and Ecto_sp2_M_contig12303_1713_1) | -
(3R)-3-Hydroxyacyl-[acyl-carrier-protein]:NADP+ oxidoreductase | NADPH + H+ + a 3-oxoacyl-[acp] -> a (3R)-3-hydroxyacyl-[acyl-carrier protein] + NADP+ | cytosol | - | (Ecto_sp2_M_contig164_4033_1) or (Ecto_sp2_M_contig5645_12300_1 and Ecto_sp2_M_contig11944_1490_1) or (Ecto_sp2_M_contig1072_567_1) or (Ecto_sp2_M_contig5645_12300_1) or (Ecto_sp2_M_contig11944_1490_1) or (Ecto_sp2_M_contig2157_6001_1) or (Ecto_sp2_M_contig644_13332_1) | -
2,3,4-saturated fatty acyl-[acp] dehydrogenase | NADPH + a trans-2-enoyl-[acyl-carrier protein] + H+ -> a 2,3,4-saturated fatty acyl-[acp] + NADP+ | cytosol | - | Ecto_sp2_M_contig34_8874_1 | -

Genes: Ecto_sp2_M_contig587_12598_1, Ecto_sp2_M_contig164_4033_1, Ecto_sp2_M_contig5645_12300_1, Ecto_sp2_M_contig11944_1490_1, Ecto_sp2_M_contig1072_567_1, Ecto_sp2_M_contig2157_6001_1, Ecto_sp2_M_contig644_13332_1, Ecto_sp2_M_contig12092_1584_1, Ecto_sp2_M_contig13201_2300_1, Ecto_sp2_M_contig2642_7319_1, Ecto_sp2_M_contig11904_1461_1, Ecto_sp2_M_contig8779_15755_1, Ecto_sp2_M_contig12303_1713_1, Ecto_sp2_M_contig9151_16096_1, Ecto_sp2_M_contig9303_16240_1, Ecto_sp2_M_contig5183_11658_1, Ecto_sp2_M_contig1036_295_1, Ecto_sp2_M_contig34_8874_1

Subsystem: fatty acid elongation -- saturated